645463.109.PATRIC.KEGGprot.bhi (csbl/cdifficile_diet_interactions): Galactose metabolism
Organism: an organism or community that the file does not name
13 reactions and 40 genes.
The model file names no subsystems; reactions are grouped by the subsystem or pathway that their identifiers have in BiGG, VMH, KEGG or MetaCyc, so a group may be only a fragment of its pathway.
Identifiers like stea:C0679_02715 are KEGG genes, often of other species, which seem to stand in for this genome's matching genes.

1. Protein-N(pai)-phosphohistidine:N-Acetyl-D-galactosamine N(pai)-phosphotransferase (rxn15728_c), EC 2.7.1.69
   N-Acetyl-beta-D-galactosamine + Protein N-pros-phosphohistidine <-> N-Acetyl-D-galactosamine 6-phosphate + Protein histidine  (cytosol)
   Genes: stea:C0679_02715 or arf:AR1Y2_0555

2. Protein-N(pai)-phosphohistidine:sugar N(pai)-phosphotransferase (rxn06934_c), EC 2.7.1.69
   Dulcose + Protein N-pros-phosphohistidine <-> Galactitol 1-phosphate + Protein histidine  (cytosol)
   Genes: toc:Toce_1446 or cdc:CD196_0964 or cdf:CD630_22820 or cdc:CD196_2170 or cdc:CD196_0043 or cdc:CD196_2168 or cdf:CD630_00430 or cdf:CD630_23260 or cdc:CD196_2136 or cdf:CD630_00410 or cdc:CD196_2135

3. Protein-N(pai)-phosphohistidine:sugar N(pai)-phosphotransferase (rxn15459_c), EC 2.7.1.69
   beta-Lactose + Protein N-pros-phosphohistidine <-> Lactose-6-phosphate + Protein histidine  (cytosol)
   Genes: cia:BEN51_10670 or sri:SELR_04240 or san:gbs1330 or lalw:BTM29_10595 or str:Sterm_3457 or cbv:U729_2187 or ssch:LH95_06740 or str:Sterm_3458 or erm:EYR00_14535 or stb:SGPB_0908 or lfm:LF20184_07460 or sscu:CEP64_06360 or roc:HF520_11835 or sll:SLITO_v1c06890 or csb:CLSA_c41100

4. CTP:D-Tagatose 6-phosphate 1-phosphotransferase (rxn32803_c), EC 2.7.1.11
   D-Tagatose 6-phosphate + CTP <-> CDP + D-Tagatose 1,6-biphosphate + H+  (cytosol)
   Genes: pdc:CDIF630_03359 or cdf:CD630_33950

5. ITP:D-Tagatose 6-phosphate 1-phosphotransferase (rxn32571_c), EC 2.7.1.11
   ITP + D-Tagatose 6-phosphate <-> IDP + H+ + D-Tagatose 1,6-biphosphate  (cytosol)
   Genes: pdc:CDIF630_03359 or cdf:CD630_33950

6. UTP:D-Tagatose 6-phosphate 1-phosphotransferase (rxn32492_c), EC 2.7.1.11
   UTP + D-Tagatose 6-phosphate <-> UDP + H+ + D-Tagatose 1,6-biphosphate  (cytosol)
   Genes: pdc:CDIF630_03359 or cdf:CD630_33950

7. ATP:D-tagatose-6-phosphate 1-phosphotransferase (rxn33087_c), EC 2.7.1.11, 2.7.1.144, 2.7.1.56
   ATP + D-Tagatose 6-phosphate <-> ADP + H+ + D-Tagatose 1,6-biphosphate  (cytosol)
   Genes: pdc:CDIF630_03359 or cdf:CD630_31100 or cdc:CD196_3227 or cdf:CD630_33950

8. D-Tagatose 1,6-Bisphosphate D-Glyceraldehyde-3-Phosphate-Lyase (Glycerone-Phosphate-Forming) (rxn00787_c), EC 4.1.2.40
   D-Tagatose 1,6-biphosphate <-> Glycerone-phosphate + Glyceraldehyde3-phosphate  (cytosol)
   Genes: cdc:CD196_3224 or lgo:JCM16774_0618 or cdc:CD196_2866

9. Stachyose Fructohydrolase (rxn33560_c), EC 3.2.1.26
   Stachyose + H2O <-> Manninotriose + D-Fructose  (cytosol)
   Genes: bcoh:BC6307_05690

10. Sucrose Alpha-Glucohydrolase (rxn33488_c), EC 3.2.1.10, 3.2.1.20, 3.2.1.26
   H2O + Sucrose <-> D-Fructose + ALPHA-D-GLUCOSE  (cytosol)
   Genes: bcoh:BC6307_05690 or bif:N288_07385 or cdc:CD196_0424

11. Raffinose Fructohydrolase (rxn31954_c), EC 3.2.1.26
   Melitose + H2O <-> Melibiose + D-Fructose  (cytosol)
   Genes: bcoh:BC6307_05690

12. UDPglucose:alpha-D-galactose-1-phosphate uridylyltransferase (rxn00701_c), EC 2.7.7.12
   D-Galactose 1-phosphate + UDP-glucose <-> UDP-galactose + Glucose-1-phosphate  (cytosol)
   Genes: cdc:CD196_1203

13. 4-epimerase (rxn38829_c), EC 5.1.3.2
   UDP-glucose <-> UDP-galactose  (cytosol)
   Genes: cdc:CD196_2555